# Cardiolipin Biosynthesis CL(20:4(5Z,8Z,11Z,14Z)/16:1(9Z)/20:4(5Z,8Z,11Z,14Z)/18:1(11Z)) (SMP0079796, PW080812)

Organism: Bos taurus
Category: Metabolic

## Description
Cardiolipin (CL) is an important component of the inner mitochondrial membrane where it constitutes about 20% of the total lipid composition. It is essential for the optimal function of numerous enzymes that are involved in mitochondrial energy metabolism. (Wikipedia) Cardiolipin biosynthesis occurs mainly in the mitochondria, but there also exists an alternative synthesis route for CDP-diacylglycerol that takes place in the endoplasmic reticulum. This second route may supplement this pathway. All membrane-localized enzymes are coloured dark green in the image. First, dihydroxyacetone phosphate (or glycerone phosphate) from glycolysis is used by the cytosolic enzyme glycerol-3-phosphate dehydrogenase [NAD(+)] to synthesize sn-glycerol 3-phosphate. Second, the mitochondrial outer membrane enzyme glycerol-3-phosphate acyltransferase esterifies an acyl-group to the sn-1 position of sn-glycerol 3-phosphate to form 1-acyl-sn-glycerol 3-phosphate (lysophosphatidic acid or LPA). Third, the enzyme 1-acyl-sn-glycerol-3-phosphate acyltransferase converts LPA into phosphatidic acid (PA or 1,2-diacyl-sn-glycerol 3-phosphate) by esterifying an acyl-group to the sn-2 position of the glycerol backbone. PA is then transferred to the inner mitochondrial membrane to continue cardiolipin synthesis. Fourth, magnesium-dependent phosphatidate cytidylyltransferase catalyzes the conversion of PA into CDP-diacylglycerol. Fifth, CDP-diacylglycerol--glycerol-3-phosphate 3-phosphatidyltransferase synthesizes phosphatidylglycerophosphate (PGP). Sixth, phosphatidylglycerophosphatase and protein-tyrosine phosphatase dephosphorylates PGP to form phosphatidylglycerol (PG). Last, cardiolipin synthase catalyzes the synthesis of cardiolipin by transferring a phosphatidyl group from a second CDP-diacylglycerol to PG. It requires a divalent metal cation cofactor.

## Proteins
Glycerol-3-phosphate dehydrogenase [NAD(+)], cytoplasmic (GPD1, Q5EA88); Phosphatidate cytidylyltransferase 2 (CDS2, A0JNC1); Dihydroxyacetone phosphate acyltransferase (GNPAT, A4IF87); CDP-diacylglycerol--glycerol-3-phosphate 3-phosphatidyltransferase, mitochondrial (PGS1, Q2KJ28); CRLS1 protein (CRLS1, A5PJS7); Protein tyrosine phosphatase, mitochondrial 1 (PTPMT1, Q2NKZ7); 1-acyl-sn-glycerol-3-phosphate acyltransferase delta (AGPAT4, Q5E9R2)

## Metabolites
Arachidonyl-CoA; CDP-DG(20:4(5Z,8Z,11Z,14Z)/16:1(9Z)); CDP-DG(20:4(5Z,8Z,11Z,14Z)/18:1(11Z)); CL(20:4(5Z,8Z,11Z,14Z)/16:1(9Z)/20:4(5Z,8Z,11Z,14Z)/18:1(11Z)); Coenzyme A; Cytidine monophosphate; Cytidine triphosphate; Dihydroxyacetone phosphate; Glycerol 3-phosphate; Hydrogen Ion; LPA(20:4(5Z,8Z,11Z,14Z)/0:0); NAD; NADH; PA(20:4(5Z,8Z,11Z,14Z)/16:1(9Z)); PG(20:4(5Z,8Z,11Z,14Z)/16:1(9Z)); PGP(20:4(5Z,8Z,11Z,14Z)/16:1(9Z)); Palmitoleyl-CoA; Phosphate; Pyrophosphate; Water

## Reactions
1. NADH + Dihydroxyacetone phosphate + Hydrogen Ion => NAD + Glycerol 3-phosphate; catalyst: Glycerol-3-phosphate dehydrogenase [NAD(+)], cytoplasmic (GPD1)
2. Arachidonyl-CoA + Glycerol 3-phosphate => Coenzyme A + LPA(20:4(5Z,8Z,11Z,14Z)/0:0); catalyst: Dihydroxyacetone phosphate acyltransferase (GNPAT)
3. LPA(20:4(5Z,8Z,11Z,14Z)/0:0) + Palmitoleyl-CoA => Coenzyme A + PA(20:4(5Z,8Z,11Z,14Z)/16:1(9Z)); catalyst: 1-acyl-sn-glycerol-3-phosphate acyltransferase delta (AGPAT4)
4. Transport: PA(20:4(5Z,8Z,11Z,14Z)/16:1(9Z)) [Mitochondrial Outer Membrane] => PA(20:4(5Z,8Z,11Z,14Z)/16:1(9Z)) [Mitochondrial Inner Membrane]
5. Cytidine triphosphate + PA(20:4(5Z,8Z,11Z,14Z)/16:1(9Z)) => Pyrophosphate + CDP-DG(20:4(5Z,8Z,11Z,14Z)/16:1(9Z)); catalyst: Phosphatidate cytidylyltransferase 2 (CDS2); EC 2.7.7.41
6. Glycerol 3-phosphate + CDP-DG(20:4(5Z,8Z,11Z,14Z)/16:1(9Z)) => Cytidine monophosphate + PGP(20:4(5Z,8Z,11Z,14Z)/16:1(9Z)); catalyst: CDP-diacylglycerol--glycerol-3-phosphate 3-phosphatidyltransferase, mitochondrial (PGS1); EC 2.7.8.5
7. Water + PGP(20:4(5Z,8Z,11Z,14Z)/16:1(9Z)) => PG(20:4(5Z,8Z,11Z,14Z)/16:1(9Z)) + Phosphate; catalyst: Protein tyrosine phosphatase, mitochondrial 1 (PTPMT1)
8. CDP-DG(20:4(5Z,8Z,11Z,14Z)/18:1(11Z)) + PG(20:4(5Z,8Z,11Z,14Z)/16:1(9Z)) => Cytidine monophosphate + CL(20:4(5Z,8Z,11Z,14Z)/16:1(9Z)/20:4(5Z,8Z,11Z,14Z)/18:1(11Z)); catalyst: CRLS1 protein (CRLS1)

## Linked pathways
Glycolysis via Dihydroxyacetone phosphate